One subsystem of AGORA 1.03 Porphyromonas uenonis DSM 23387, a genome-scale metabolic model of Porphyromonas uenonis DSM 23387: 18 reactions and 15 genes.

- CMP + 2 H+ + Plasmenylethanolamine <-> 1-Alkenyl-2-acylglycerol + CDP-ethanolamine(1-) in the cytosol. R07384, encoded by g.242244.CDS.299.
- Ethanolamine -> acetaldehyde + Ammonium in the cytosol. Ethanolamine ammonia-lyase (EC 4.3.1.7), encoded by g.242244.CDS.1399.
- D-Glucosamine 1-phosphate <-> D-Glucosamine 6-phosphate in the cytosol. phosphoglucosamine mutase (EC 5.4.2.10), encoded by g.242244.CDS.1446.
- dTDP-4-dehydro-6-deoxy-alpha-D-glucose(2-) + L-glutamate(1-) -> 2-Oxoglutarate + dTDP-4-amino-4,6-dideoxy-D-galactose in the cytosol. dTDP-4-amino-4,6-dideoxy-D-glucose transaminase (EC 2.6.1.59), encoded by g.242244.CDS.61.
- dTDP-4-dehydro-6-deoxy-alpha-D-glucose(2-) -> dTDP-4-dehydro-6-deoxy-L-mannose(2-) in the cytosol. DTDP-4-Dehydrorhamnose 3, 5-Epimerase (EC 5.1.3.13), encoded by g.242244.CDS.1701.
- 45 UDP-N-acetyl-D-galactosamine(2-) + 45 UDP-D-glucuronate <-> 45 H+ + teichuronic acid (GlcA + GalNac, 45 repeating unit) + 45 UDP + 45 UMP in the cytosol. teichuronic acid n=45 unlinked GalNAc-GlcA repeated, encoded by unknown genes and g.242244.CDS.546 and unknown genes.
- H+ + NADPH + UDP-N-acetyl-3-O-(1-carboxyvinyl)-D-glucosamine -> NADP+ + UDP-N-acetylmuramate in the cytosol. UDP-N-acetylenolpyruvoylglucosamine reductase (EC 1.3.1.98), encoded by g.242244.CDS.403.
- L-alanine + ATP + UDP-N-acetylmuramate -> ADP + H+ + phosphate + UDP-N-acetylmuramoyl-L-alanine in the cytosol. UDP-N-acetylmuramoyl-L-alanine synthetase (EC 6.3.2.8), encoded by g.242244.CDS.441.
- ATP + D-Glutamate + UDP-N-acetylmuramoyl-L-alanine -> ADP + H+ + phosphate + UDP-N-acetylmuramoyl-L-alanyl-D-glutamate in the cytosol. UDP-N-acetylmuramoyl-L-alanyl-D-glutamate synthetase (EC 6.3.2.9), encoded by g.242244.CDS.652.
- meso-2,6-Diaminoheptanedioate + ATP + UDP-N-acetylmuramoyl-L-alanyl-D-glutamate -> ADP + H+ + phosphate + UDP-N-acetylmuramoyl-L-alanyl-D-gamma-glutamyl-meso-2,6-diaminopimelate in the cytosol. UDP-N-acetylmuramoyl-L-alanyl-D-glutamyl-meso-2,6-diaminopimelate synthetase (EC 6.3.2.13), encoded by g.242244.CDS.448.
- D-Alanyl-D-alanine + ATP + UDP-N-acetylmuramoyl-L-alanyl-D-gamma-glutamyl-meso-2,6-diaminopimelate -> ADP + H+ + phosphate + UDP-N-acetylmuramoyl-L-alanyl-D-glutamyl-meso-2,6-diaminopimeloyl-D-alanyl-D-alanine in the cytosol. UDP-N-acetylmuramoyl-L-alanyl-D-glutamyl-meso-2,6-diaminopimeloyl-D-alanyl-D-alanine synthetase (EC 6.3.2.10), encoded by g.242244.CDS.893 or g.242244.CDS.660.
- Undecaprenyl phosphate + UDP-N-acetylmuramoyl-L-alanyl-D-glutamyl-meso-2,6-diaminopimeloyl-D-alanyl-D-alanine -> Undecaprenyl-diphospho-N-acetylmuramoyl-L-alanyl-D-glutamyl-meso-2,6-diaminopimeloyl-D-alanyl-D-alanine + UMP in the cytosol. phospho-N-acetylmuramoyl-pentapeptide-transferase (meso-2,6-diaminopimelate) (EC 2.7.8.13), encoded by g.242244.CDS.299.
- UDP-N-acetyl-alpha-D-glucosamine(2-) + Undecaprenyl-diphospho-N-acetylmuramoyl-L-alanyl-D-glutamyl-meso-2,6-diaminopimeloyl-D-alanyl-D-alanine -> H+ + Undecaprenyl-diphospho-N-acetylmuramoyl-(N-acetylglucosamine)-L-ala-D-glu-meso-2,6-diaminopimeloyl-D-ala-D-ala + UDP in the cytosol. UDP-N-acetylglucosamine-N-acetylmuramyl-(pentapeptide)pyrophosphoryl-undecaprenol N-acetylglucosamine transferase (EC 2.4.1.227), encoded by g.242244.CDS.391.
- Peptidoglycan polymer (n-1 subunits) + H+ + Undecaprenyl-diphospho-N-acetylmuramoyl-(N-acetylglucosamine)-L-ala-D-glu-meso-2,6-diaminopimeloyl-D-ala-D-ala -> Peptidoglycan polymer (n subunits) + CO2 + Undecaprenyl diphosphate in the cytosol. Peptidoglycan subunit synthesis, encoded by unknown gene.
- H2O + Undecaprenyl diphosphate -> H+ + phosphate + Undecaprenyl phosphate in the cytosol. undecaprenyl-diphosphatase, encoded by g.242244.CDS.681.
- UDP-N-acetylmuramoyl-L-alanyl-gamma-D-glutamyl-L-lysyl-D-alanyl-D-alanine + Undecaprenyl phosphate -> Undecaprenyl-diphospho-N-acetylmuramoyl-L-alanyl-gamma-D-glutamyl-L-lysyl-D-alanyl-D-alanine + UMP in the cytosol. phospho-N-acetylmuramoyl-pentapeptide-transferase (gamma-glutamate) (EC 2.7.8.13), encoded by g.242244.CDS.299.
- Undecaprenyl-diphospho-N-acetylmuramoyl-L-alanyl-gamma-D-glutamyl-L-lysyl-D-alanyl-D-alanine + UDP-N-acetyl-alpha-D-glucosamine(2-) -> H+ + Undecaprenyl-diphospho-N-acetylmuramoyl-(N-acetylglucosamine)-L-alanyl-gamma-D-glutamyl-L-lysyl-D-alanyl-D-alanine + UDP in the cytosol. UDP-N-acetylglucosamine-N-acetylmuramyl-(pentapeptide)pyrophosphoryl-undecaprenol N-acetylglucosamine transferase (EC 2.4.1.227), encoded by g.242244.CDS.391.
- Farnesyl diphosphate + 8 Isopentenyl diphosphate -> 8 Diphosphate + Undecaprenyl diphosphate in the cytosol. Undecaprenyl diphosphate synthase (EC 2.5.1, 2.5.1.31, 2.5.1.), encoded by g.242244.CDS.251.

Genes: g.242244.CDS.299, g.242244.CDS.1399, g.242244.CDS.1446, g.242244.CDS.61, g.242244.CDS.1701, g.242244.CDS.546, g.242244.CDS.448, g.242244.CDS.391, g.242244.CDS.652, g.242244.CDS.441, g.242244.CDS.403, g.242244.CDS.681, g.242244.CDS.251, g.242244.CDS.893, g.242244.CDS.660

Subsystem: Cell wall biosynthesis